Terpenoid backbone biosynthesis in Campylobacter coli 132 6
Subsystem of AGORA2 Campylobacter coli 132 6, a genome-scale metabolic model of Campylobacter coli 132 6, version 2.01. It holds 12 reactions and 10 genes.

- Glyceraldehyde 3-phosphate + proton + Pyruvate -> Carbon dioxide + 1-deoxy-D-xylulose 5-phosphate in the cytosol. 1-deoxy-D-xylulose 5-phosphate synthase (EC 4.1.3.37), encoded by 887282.3.187.peg.
- 1-deoxy-D-xylulose 5-phosphate + proton + Nicotinamide adenine dinucleotide phosphate - reduced <-> 2-C-methyl-D-erythritol 4-phosphate + Nicotinamide adenine dinucleotide phosphate in the cytosol. 1-deoxy-D-xylulose reductoisomerase, reversible (EC 1.1.1.267), encoded by CCO5_RS04585 or dxr.
- 2-C-methyl-D-erythritol 4-phosphate + CTP + proton -> 4-(cytidine 5-diphospho)-2-C-methyl-D-erythritol + Diphosphate in the cytosol. 2-C-methyl-D-erythritol 4-phosphate cytidylyltransferase (EC 2.7.7.60), encoded by CCO5_RS05115 or CCO5_RS07425 or WP_002794308.1.
- 4-(cytidine 5-diphospho)-2-C-methyl-D-erythritol + ATP -> 2-phospho-4-(cytidine 5-diphospho)-2-C-methyl-D-erythritol + ADP + proton in the cytosol. 4-(cytidine 5-diphospho)-2-C-methyl-D-erythritol kinase (EC 2.7.1.148), encoded by CCO5_RS02865.
- 2-phospho-4-(cytidine 5-diphospho)-2-C-methyl-D-erythritol -> 2-C-methyl-D-erythritol 2,4-cyclodiphosphate + CMP in the cytosol. 2-C-methyl-D-erythritol 2,4-cyclodiphosphate synthase (EC 4.6.1.12), encoded by CCO5_RS05115.
- 2-C-methyl-D-erythritol 2,4-cyclodiphosphate + Nicotinamide adenine dinucleotide - reduced -> 1-hydroxy-2-methyl-2-(E)-butenyl 4-diphosphate + Water + Nicotinamide adenine dinucleotide in the cytosol. 2C-methyl-D-erythritol 2,4 cyclodiphosphate dehydratase (EC 1.17.7.1), encoded by CCO5_RS07735.
- 1-hydroxy-2-methyl-2-(E)-butenyl 4-diphosphate + proton + Nicotinamide adenine dinucleotide - reduced -> Dimethylallyl diphosphate + Water + Nicotinamide adenine dinucleotide in the cytosol. 1-hydroxy-2-methyl-2-(E)-butenyl 4-diphosphate reductase (dmpp) (EC 1.17.1.2), no gene assigned.
- Dimethylallyl diphosphate + Leachianone G <-> Diphosphate + Sophoraflavanone G in the cytosol. dimethylallyl-diphosphate:leachianone-G 2-dimethylallyltransferase, encoded by CCO5_RS03055.
- Farnesyl diphosphate + 3 Isopentenyl diphosphate -> all-trans-Hexaprenyl diphosphate + 3 Diphosphate in the cytosol. Hexaprenyl-pyrophosphate-synthase (EC 2.5.1.83), no gene assigned.
- all-trans-Hexaprenyl diphosphate + Isopentenyl diphosphate -> all-trans-Heptaprenyl diphosphate + Diphosphate in the cytosol. trans-hexaprenyltranstransferase (EC 2.5.1.30), no gene assigned.
- all-trans-Heptaprenyl diphosphate + Isopentenyl diphosphate -> all-trans-Octaprenyl diphosphate + Diphosphate in the cytosol. all-trans-Heptaprenyltransferase (EC 2.5.1.90), no gene assigned.
- Water + O2 + Prenyl-L-cysteine -> L-cysteine + Hydrogen peroxide + Prenal in the cytosol. S-prenyl-L-cysteine:oxygen oxidoreductase, encoded by WP_002806713.1.